# Cardiolipin Biosynthesis CL(16:1(9Z)/18:1(9Z)/18:1(9Z)/18:0) (SMP0077902, PW078918)

Organism: Bos taurus
Category: Metabolic

## Summary
Cardiolipin (CL) is an important component of the inner mitochondrial membrane where it constitutes about 20% of the total lipid composition. It is essential for the optimal function of numerous enzymes that are involved in mitochondrial energy metabolism. (Wikipedia) Cardiolipin biosynthesis occurs mainly in the mitochondria, but there also exists an alternative synthesis route for CDP-diacylglycerol that takes place in the endoplasmic reticulum. This second route may supplement this pathway. All membrane-localized enzymes are coloured dark green in the image. First, dihydroxyacetone phosphate (or glycerone phosphate) from glycolysis is used by the cytosolic enzyme glycerol-3-phosphate dehydrogenase [NAD(+)] to synthesize sn-glycerol 3-phosphate. Second, the mitochondrial outer membrane enzyme glycerol-3-phosphate acyltransferase esterifies an acyl-group to the sn-1 position of sn-glycerol 3-phosphate to form 1-acyl-sn-glycerol 3-phosphate (lysophosphatidic acid or LPA). Third, the enzyme 1-acyl-sn-glycerol-3-phosphate acyltransferase converts LPA into phosphatidic acid (PA or 1,2-diacyl-sn-glycerol 3-phosphate) by esterifying an acyl-group to the sn-2 position of the glycerol backbone. PA is then transferred to the inner mitochondrial membrane to continue cardiolipin synthesis. Fourth, magnesium-dependent phosphatidate cytidylyltransferase catalyzes the conversion of PA into CDP-diacylglycerol. Fifth, CDP-diacylglycerol--glycerol-3-phosphate 3-phosphatidyltransferase synthesizes phosphatidylglycerophosphate (PGP). Sixth, phosphatidylglycerophosphatase and protein-tyrosine phosphatase dephosphorylates PGP to form phosphatidylglycerol (PG). Last, cardiolipin synthase catalyzes the synthesis of cardiolipin by transferring a phosphatidyl group from a second CDP-diacylglycerol to PG. It requires a divalent metal cation cofactor.

## Steps
1. NADH + Dihydroxyacetone phosphate + Hydrogen Ion => NAD + Glycerol 3-phosphate; catalysed by Glycerol-3-phosphate dehydrogenase [NAD(+)], cytoplasmic (GPD1)
2. Palmitoleyl-CoA + Glycerol 3-phosphate => Coenzyme A + LPA(16:1(9Z)/0:0); catalysed by Dihydroxyacetone phosphate acyltransferase (GNPAT)
3. LPA(16:1(9Z)/0:0) + Oleoyl-CoA => PA(16:1(9Z)/18:1(9Z)) + Coenzyme A; catalysed by 1-acyl-sn-glycerol-3-phosphate acyltransferase delta (AGPAT4)
4. Transport: PA(16:1(9Z)/18:1(9Z)) [Mitochondrial Outer Membrane] => PA(16:1(9Z)/18:1(9Z)) [Mitochondrial Inner Membrane]
5. PA(16:1(9Z)/18:1(9Z)) + Cytidine triphosphate => Pyrophosphate + CDP-DG(16:1(9Z)/18:1(9Z)); catalysed by Phosphatidate cytidylyltransferase 2 (CDS2); EC 2.7.7.41
6. Glycerol 3-phosphate + CDP-DG(16:1(9Z)/18:1(9Z)) => Cytidine monophosphate + PGP(16:1(9Z)/18:1(9Z)); catalysed by CDP-diacylglycerol--glycerol-3-phosphate 3-phosphatidyltransferase, mitochondrial (PGS1); EC 2.7.8.5
7. Water + PGP(16:1(9Z)/18:1(9Z)) => PG(16:1(9Z)/18:1(9Z)) + Phosphate; catalysed by Protein tyrosine phosphatase, mitochondrial 1 (PTPMT1)
8. CDP-DG(18:1(9Z)/18:0) + PG(16:1(9Z)/18:1(9Z)) => Cytidine monophosphate + CL(16:1(9Z)/18:1(9Z)/18:1(9Z)/18:0); catalysed by CRLS1 protein (CRLS1)

## Linked pathways
Glycolysis via Dihydroxyacetone phosphate

## Proteins
Glycerol-3-phosphate dehydrogenase [NAD(+)], cytoplasmic (GPD1, Q5EA88); Phosphatidate cytidylyltransferase 2 (CDS2, A0JNC1); Dihydroxyacetone phosphate acyltransferase (GNPAT, A4IF87); CDP-diacylglycerol--glycerol-3-phosphate 3-phosphatidyltransferase, mitochondrial (PGS1, Q2KJ28); CRLS1 protein (CRLS1, A5PJS7); Protein tyrosine phosphatase, mitochondrial 1 (PTPMT1, Q2NKZ7); 1-acyl-sn-glycerol-3-phosphate acyltransferase delta (AGPAT4, Q5E9R2)

## Metabolites
CDP-DG(16:1(9Z)/18:1(9Z)); CDP-DG(18:1(9Z)/18:0); CL(16:1(9Z)/18:1(9Z)/18:1(9Z)/18:0); Coenzyme A; Cytidine monophosphate; Cytidine triphosphate; Dihydroxyacetone phosphate; Glycerol 3-phosphate; Hydrogen Ion; LPA(16:1(9Z)/0:0); NAD; NADH; Oleoyl-CoA; PA(16:1(9Z)/18:1(9Z)); PG(16:1(9Z)/18:1(9Z)); PGP(16:1(9Z)/18:1(9Z)); Palmitoleyl-CoA; Phosphate; Pyrophosphate; Water